A KEGG organism pathway
Organism: Kwoniella mangroviensis (Eukaryotes > Fungi > Basidiomycetes > Tremellomycetes)
Derived from the reference map by orthology, which does not show that the pathway is active here.

Reaction sequence 1:
1. Sulfate => Adenylyl sulfate. ATP + Sulfate <=> Diphosphate + Adenylyl sulfate (R00529, EC 2.7.7.4). Catalysed by sulfate adenylyltransferase: I203_103479 (30165995).
2. Adenylyl sulfate => 3'-Phosphoadenylyl sulfate. ATP + Adenylyl sulfate <=> ADP + 3'-Phosphoadenylyl sulfate (R00509, EC 2.7.1.25). Catalysed by adenylylsulfate kinase: I203_104508 (30160361).
3. 3'-Phosphoadenylyl sulfate => Sulfite. Thioredoxin + 3'-Phosphoadenylyl sulfate <=> Thioredoxin disulfide + Sulfite + Adenosine 3',5'-bisphosphate (R02021, EC 1.8.4.8). Catalysed by phosphoadenosine phosphosulfate reductase: I203_108243 (30164947).
4. Sulfite => Hydrogen sulfide. Hydrogen sulfide + 3 NADP+ + 3 H2O <=> Sulfite + 3 NADPH + 3 H+ (R00858, EC 1.8.1.2). Catalysed by sulfite reductase (NADPH) flavoprotein alpha-component: I203_102886 (30163673); sulfite reductase (NADPH) hemoprotein beta-component: I203_103304 (30165823).

Further reactions:
* Hydrogen sulfide => L-Cysteine. O-Acetyl-L-serine + Hydrogen sulfide <=> L-Cysteine + Acetate (R00897, EC 2.5.1.47). Catalysed by cysteine synthase: I203_101207 (30162655), I203_102567 (30163365).

Name of this pathway: Sulfur cycle - Kwoniella mangroviensis
KEGG pathway kmg01320
Class: Pathway map

Sulfur is one of the six most common chemical elements CHNOPS that constitute living organisms. This map shows a biogeochemical cycle of sulfur compounds and how different microorganisms are responsible for chemical transformations under different environments including atmospheric, hydrospheric and lithospheric environments. Details of chemical reactions and responsible enzymes are shown in map00920 for Sulfur metabolism. Here chemical transformations are represented by KEGG modules, including sulfur reduction from elemental sulfur to hydrogen sulfide by sulfur-reducing bacteria and archaea, sulfide oxidation from hydrogen sulfide to elemental sulfur by sulfur-oxidizing phototrophs, sulfur oxidataion from thiosulfate to sulfate by sulfur-oxidizing chemotrophs, dissimilatory sulfate reduction by sulfate-reducing bacteria and archaea, and assimilatory sulfate reduction by both prokaryotes and eukaryotes excluding animals.

Modules complete in this genome:
* Assimilatory sulfate reduction, sulfate => H2S (M00176)
